One subsystem of AGORA2 Staphylococcus aureus subsp aureus 21310, a genome-scale metabolic model of Staphylococcus aureus subsp aureus 21310, version 2.01: 74 reactions and 33 genes.

- N-Acetyl-beta-D-mannosaminyl-1,4-N-acetyl-D- glucosaminyldiphosphoundecaprenol + 45 CDPglycerol <-> 45 CMP + 45 proton + Prenol-45n teichoic acid in the cytosol. CDP-glycerol polyglycerophosphate glycerophosphotransferase, encoded by unknown gene and SA21310_RS05445.
- 45 D-alanine + 45 ATP + Prenol-45n teichoic acid -> 45 AMP + 45 Water + 45 Diphosphate + Prenol-45n teichoic acid-alanine substituted in the cytosol. D-alanine-polyphosphoribitol ligase, encoded by SA21310_RS12460 and SA21310_RS12455 and SA21310_RS12450 and SA21310_RS12445.
- Peptidoglycan polymer (n-1 subunits) + Prenol-45n teichoic acid-alanine substituted <-> glycerol teichoic acid (n=45), linked, D-ala substituted + Undecaprenyl phosphate in the cytosol. Teichoic acid D-alanine substituted export, encoded by (SA21310_RS10900 or SA21310_RS05455) and (SA21310_RS10895 or SA21310_RS05450).
- UDP-N-acetyl-alpha-D-glucosamine(2-) + Undecaprenyl phosphate -> UMP + Undecaprenyl diphospho N-acetyl-glucosamine in the cytosol. UDP-N-acetylglucosamine:undecaprenylphosphate N-acetylglucosamine -1-phosphate transferase (EC 2.7.8.33), encoded by SA21310_RS08165.
- Water + 30 UDP-N-acetyl-D-galactosamine(2-) + 30 UDPglucose <-> minor teichoic acid (acetylgalactosamine glucose phosphate, n=30) + 30 UDP + 30 UMP in the cytosol. Minor teichoic acid synthesis (n=30), no gene assigned.
- 45 UDP-N-acetyl-D-galactosamine(2-) + 45 UDP-D-glucuronate <-> 45 proton + teichuronic acid (GlcA + GalNac, 45 repeating unit) + 45 UDP + 45 UMP in the cytosol. teichuronic acid n=45 unlinked GalNAc-GlcA repeated, encoded by unknown genes and SA21310_RS13460 and unknown genes.
- UDP-N-acetylmuramoyl-L-alanyl-gamma-D-glutamyl-L-lysyl-D-alanyl-D-alanine + Undecaprenyl phosphate -> Undecaprenyl-diphospho-N-acetylmuramoyl-L-alanyl-gamma-D-glutamyl-L-lysyl-D-alanyl-D-alanine + UMP in the cytosol. phospho-N-acetylmuramoyl-pentapeptide-transferase (gamma-glutamate) (EC 2.7.8.13), encoded by SA21310_RS04900.
- Undecaprenyl-diphospho-N-acetylmuramoyl-L-alanyl-gamma-D-glutamyl-L-lysyl-D-alanyl-D-alanine + UDP-N-acetyl-alpha-D-glucosamine(2-) -> proton + Undecaprenyl-diphospho-N-acetylmuramoyl-(N-acetylglucosamine)-L-alanyl-gamma-D-glutamyl-L-lysyl-D-alanyl-D-alanine + UDP in the cytosol. UDP-N-acetylglucosamine-N-acetylmuramyl-(pentapeptide)pyrophosphoryl-undecaprenol N-acetylglucosamine transferase (EC 2.4.1.227), encoded by SA21310_RS15940.
- ATP + Ammonium + Undecaprenyl-diphospho-N-acetylmuramoyl-(N-acetylglucosamine)-L-alanyl-gamma-D-glutamyl-L-lysyl-D-alanyl-D-alanine -> ADP + proton + hydrogenphosphate + Undecaprenyl-diphospho-N-acetylmuramoyl-(N-acetylglucosamine)-L-alanyl-D-isoglutaminyl-L-lysyl-D-alanyl-D-alanine in the cytosol. glutamine synthetase (uaaGgla) (EC 6.3.1.2), encoded by SA21310_RS04270.
- Undecaprenyl phosphate + UDP-N-acetylmuramoyl-L-alanyl-D-glutamyl-meso-2,6-diaminopimeloyl-D-alanyl-D-alanine -> Undecaprenyl-diphospho-N-acetylmuramoyl-L-alanyl-D-glutamyl-meso-2,6-diaminopimeloyl-D-alanyl-D-alanine + UMP in the cytosol. phospho-N-acetylmuramoyl-pentapeptide-transferase (meso-2,6-diaminopimelate) (EC 2.7.8.13), encoded by SA21310_RS04900.
- UDP-N-acetyl-alpha-D-glucosamine(2-) + Undecaprenyl-diphospho-N-acetylmuramoyl-L-alanyl-D-glutamyl-meso-2,6-diaminopimeloyl-D-alanyl-D-alanine -> proton + Undecaprenyl-diphospho-N-acetylmuramoyl-(N-acetylglucosamine)-L-ala-D-glu-meso-2,6-diaminopimeloyl-D-ala-D-ala + UDP in the cytosol. UDP-N-acetylglucosamine-N-acetylmuramyl-(pentapeptide)pyrophosphoryl-undecaprenol N-acetylglucosamine transferase (EC 2.4.1.227), encoded by SA21310_RS15940.
- ATP + Ammonium + Undecaprenyl-diphospho-N-acetylmuramoyl-(N-acetylglucosamine)-L-ala-D-glu-meso-2,6-diaminopimeloyl-D-ala-D-ala -> ADP + proton + hydrogenphosphate + Undecaprenyl-diphospho-N-acetylmuramoyl-(N-acetylglucosamine)-L-alanyl-D-glutaminyl-meso-2,6-diaminopimeloyl-D-alanyl-D-alanine in the cytosol. glutamine synthetase (uaagmda) (EC 6.3.1.2), encoded by SA21310_RS04270.
- Peptidoglycan polymer (n-1 subunits) + proton + Undecaprenyl-diphospho-N-acetylmuramoyl-(N-acetylglucosamine)-L-ala-D-glu-meso-2,6-diaminopimeloyl-D-ala-D-ala -> Peptidoglycan polymer (n subunits) + Carbon dioxide + Undecaprenyl diphosphate in the cytosol. Peptidoglycan subunit synthesis, encoded by SA21310_RS14465 or SA21310_RS15640.
- Water + Undecaprenyl diphosphate -> proton + hydrogenphosphate + Undecaprenyl phosphate in the cytosol. undecaprenyl-diphosphatase (EC 3.6.1.27), encoded by SA21310_RS07855.
- Peptidoglycan polymer (n-1 subunits) + Prenol-45n teichoic acid-glucose substituted <-> glycerol teichoic acid (n=45), linked, glucose substituted + Undecaprenyl phosphate in the cytosol. Teichoic acid glucose substituted export, encoded by (SA21310_RS05455 or SA21310_RS10900) and (SA21310_RS10895 or SA21310_RS05450).
- Peptidoglycan polymer (n-1 subunits) + Prenol-45n teichoic acid <-> glycerol teichoic acid (n=45), linked, unsubstituted + Undecaprenyl phosphate in the cytosol. Teichoic acid unsubstituted export, encoded by (SA21310_RS10900 or SA21310_RS05455) and (SA21310_RS10895 or SA21310_RS05450).
- Prenol-45n teichoic acid + 45 UDPglucose <-> 45 proton + Prenol-45n teichoic acid-glucose substituted + 45 UDP in the cytosol. Polyglycerol-phosphate alpha-glucosyltransferase, encoded by SA21310_RS17965 or SA21310_RS05805 or SA21310_RS05800 or SA21310_RS0104160 or SA21310_RS17870.
- Acetyl-CoA + D-Glucosamine 1-phosphate -> N-Acetyl-D-glucosamine 1-phosphate + Coenzyme A + proton in the cytosol. glucosamine-1-phosphate N-acetyltransferase (EC 2.3.1.157), encoded by 904760.3.566_5_4.peg.
- ATP + Ammonium + Undecaprenyl-diphospho-N-acetylmuramoyl-(N-acetylglucosamine)-L-alanyl-D-glutamyl-L-lysyl-D-alanyl-D-alanine -> ADP + proton + hydrogenphosphate + Undecaprenyl-diphospho-N-acetylmuramoyl-(N-acetylglucosamine)-L-alanyl-D-glutaminyl-L-lysyl-D-alanyl-D-alanine in the cytosol. glutamine synthetase (uaaAgld) (EC 6.3.1.2), encoded by SA21310_RS04270.
- Glycerol 3-phosphate + fa6coa,Iso-C16:0 CoA Isohexadecanoyl-CoA <-> 1-hexadecanoyl-sn-glycerol 3-phosphate + Coenzyme A in the cytosol. Hexadecanoyl(palmitoyl)-glycerol-3-phosphate O-acyltransferase, encoded by SA21310_RS16250 and SA21310_RS04665.
- 1,2-Diisoheptadecanoyl-sn-glycerol + UDPglucose <-> proton + Monoglucosyl-1,2 diisoheptadecanoylglycerol + UDP in the cytosol. isoheptadecanoyl-UDP-glucosyltransferase (monoglucosyl), encoded by SA21310_RS14785.
- Monoglucosyl-1,2 diisoheptadecanoylglycerol + UDPglucose <-> Diglucosyl-1,2 diisoheptadecanoylglycerol + proton + UDP in the cytosol. isoheptadecanoyl-UDP-glucosyltransferase (diglucosyl), encoded by SA21310_RS14785.
- 24 CDPglycerol + Diglucosyl-1,2 diisoheptadecanoylglycerol <-> 24 CMP + 24 proton + Isoheptadecanoyllipoteichoic acid (n=24), linked, unsubstituted in the cytosol. isoheptadecanoyl-lipoteichoic acid synthesis (n=24), linked, unsubstituted (EC 2.7.8.12), no gene assigned.
- Isoheptadecanoyllipoteichoic acid (n=24), linked, unsubstituted + 24 UDPglucose <-> 24 proton + Isoheptadecanoyllipoteichoic acid (n=24), linked, glucose substituted + 24 UDP in the cytosol. Isoheptadecanoyl-lipoteichoic acid synthesis n=24 linked glucose substituted, encoded by SA21310_RS05800 or SA21310_RS0104160 or SA21310_RS17870 or SA21310_RS17965 or SA21310_RS05805.
- 24 D-alanine + 24 ATP + Isoheptadecanoyllipoteichoic acid (n=24), linked, unsubstituted -> 24 AMP + 24 Water + Isoheptadecanoyllipoteichoic acid (n=24), linked, D-alanine substituted + 24 Diphosphate in the cytosol. Isoheptadecanoyl-lipoteichoic acid synthesis n=24 unlinked D-alanine substituted, encoded by SA21310_RS12445.
- Isoheptadecanoyllipoteichoic acid (n=24), linked, unsubstituted + 24 UDP-N-acetyl-alpha-D-glucosamine(2-) <-> 24 proton + Isoheptadecanoyllipoteichoic acid (n=24), linked, N-acetyl-D-glucosamine + 24 UDP in the cytosol. isoheptadecanoyl-lipoteichoic acid synthesis (n=24), linked, N-acetylglucosamine substituted (EC 2.7.8.-), encoded by SA21310_RS08165.
- 1,2-Diisopentadecanoyl-sn-glycerol + UDPglucose <-> proton + Monoglucosyl-1,2 diisopentadecanoylglycerol + UDP in the cytosol. isopentadecanoyl-UDP-glucosyltransferase (monoglucosyl), encoded by SA21310_RS14785.
- Monoglucosyl-1,2 diisopentadecanoylglycerol + UDPglucose <-> Diglucosyl-1,2 diisopentadecanoylglycerol + proton + UDP in the cytosol. isopentadecanoyl-UDP-glucosyltransferase (diglucosyl), encoded by SA21310_RS14785.
- 1,2-Diisotetradecanoyl-sn-glycerol + UDPglucose <-> proton + Monoglucosyl-1,2 diisotetradecanoylglycerol + UDP in the cytosol. isotetradecanoyl-UDP-glucosyltransferase (monoglucosyl), encoded by SA21310_RS14785.
- Monoglucosyl-1,2 diisotetradecanoylglycerol + UDPglucose <-> Diglucosyl-1,2 diisotetradecanoylglycerol + proton + UDP in the cytosol. isotetradecanoyl-UDP-glucosyltransferase (diglucosyl), encoded by SA21310_RS14785.
- 1,2-Diisohexadecanoyl-sn-glycerol + UDPglucose <-> proton + Monoglucosyl-1,2 diisohexadecanoylglycerol + UDP in the cytosol. isohexadecanoyl-UDP-glucosyltransferase (monoglucosyl), encoded by SA21310_RS14785.
- Monoglucosyl-1,2 diisohexadecanoylglycerol + UDPglucose <-> Diglucosyl-1,2 diisohexadecanoylglycerol + proton + UDP in the cytosol. isohexadecanoyl-UDP-glucosyltransferase (diglucosyl), encoded by SA21310_RS14785.
- 1,2-Diacyl-sn-glycerol (ditetradecanoyl, n-C14:0) + UDPglucose <-> proton + Monoglucosyl-1,2 dimyristoylglycerol + UDP in the cytosol. Myristoyl-UDP-glucosyltransferase monoglucosyl, encoded by SA21310_RS14785.
- Monoglucosyl-1,2 dimyristoylglycerol + UDPglucose <-> Diglucosyl-1,2 dimyristoylglycerol + proton + UDP in the cytosol. Myristoyl-UDP-glucosyltransferase diglucosyl, encoded by SA21310_RS14785.
- D-Glucosamine 1-phosphate <-> D-Glucosamine 6-phosphate in the cytosol. phosphoglucosamine mutase (EC 5.4.2.10), encoded by 904760.3.1890_3.peg or 904760.3.637_3.peg.
- 1,2-Diacyl-sn-glycerol (dihexadecanoyl, n-C16:0) + UDPglucose <-> proton + Monoglucosyl-1,2 dipalmitoylglycerol + UDP in the cytosol. Palmitoyl-UDP-glucosyltransferase monoglucosyl, encoded by SA21310_RS14785.
- Monoglucosyl-1,2 dipalmitoylglycerol + UDPglucose <-> Diglucosyl-1,2 dipalmitoylglycerol + proton + UDP in the cytosol. Palmitoyl-UDP-glucosyltransferase diglucosyl, encoded by SA21310_RS14785.
- Glycerol 3-phosphate + Stearoyl-CoA (n-C18:0CoA) -> 1-octadecanoyl-sn-glycerol 3-phosphate + Coenzyme A in the cytosol. Stearoyl-glycerol-3-phosphate O-acyltransferase, encoded by SA21310_RS04665 and SA21310_RS16250.
- 1,2-Diacyl-sn-glycerol (dioctadecanoyl, n-C18:0) + UDPglucose -> proton + Monoglucosyl-1,2 distearoylglycerol + UDP in the cytosol. Stearoyl-UDP-glucosyltransferase monoglucosyl, encoded by SA21310_RS14785.
- Monoglucosyl-1,2 distearoylglycerol + UDPglucose -> Diglucosyl-1,2 distearoylglycerol + proton + UDP in the cytosol. Stearoyl-UDP-glucosyltransferase diglucosyl, encoded by SA21310_RS14785.
- 24 CDPglycerol + Diglucosyl-1,2 distearoylglycerol <-> 24 CMP + 24 proton + Stearoyllipoteichoic acid (n=24), linked, unsubstituted in the cytosol. stearoyl-lipoteichoic acid synthesis (n=24), linked, unsubstituted (EC 2.7.8.12), no gene assigned.
- Stearoyllipoteichoic acid (n=24), linked, unsubstituted + 24 UDPglucose <-> 24 proton + Stearoyllipoteichoic acid (n=24), linked, glucose substituted + 24 UDP in the cytosol. Stearoyl-lipoteichoic acsd synthesis n=24 linked glucose substituted, encoded by SA21310_RS17965 or SA21310_RS05805 or SA21310_RS05800 or SA21310_RS17870 or SA21310_RS0104160.
- 24 D-alanine + 24 ATP + Stearoyllipoteichoic acid (n=24), linked, unsubstituted -> 24 AMP + 24 Water + 24 Diphosphate + Stearoyllipoteichoic acid (n=24), linked, D-alanine substituted in the cytosol. Stearoyl-lipoteichoic acid synthesis n=24 unlinked D-alanine substituted, encoded by SA21310_RS12445.
- Stearoyllipoteichoic acid (n=24), linked, unsubstituted + 24 UDP-N-acetyl-alpha-D-glucosamine(2-) <-> 24 proton + Stearoyllipoteichoic acid (n=24), linked, N-acetyl-D-glucosamine + 24 UDP in the cytosol. stearoyl-lipoteichoic acid synthesis (n=24), linked, N-acetylglucosamine substituted (EC 2.7.8.-), encoded by SA21310_RS08165.
- Glycerol 3-phosphate + Tetradecanoyl-CoA (n-C14:0CoA) <-> 1-tetradecanoyl-sn-glycerol 3-phosphate + Coenzyme A in the cytosol. Tetradecanoyl-CoA(myristoyl)-glycerol-3-phosphate O-acyltransferase, encoded by SA21310_RS04665 and SA21310_RS16250.
- 24 CDPglycerol + Diglucosyl-1,2 dianteisoheptadecanoylglycerol <-> Anteisoheptadecanoyllipoteichoic acid (n=24), linked, unsubstituted + 24 CMP + 24 proton in the cytosol. anteisoheptadecanoyl-lipoteichoic acid synthesis (n=24), linked, unsubstituted (EC 2.7.8.12), no gene assigned.
- Anteisoheptadecanoyllipoteichoic acid (n=24), linked, unsubstituted + 24 UDPglucose <-> Anteisoheptadecanoyllipoteichoic acid (n=24), linked, glucose substituted + 24 proton + 24 UDP in the cytosol. Anteisoheptadecanoyl-lipoteichoic acid synthesis n=24 linked glucose substituted, encoded by SA21310_RS17965 or SA21310_RS05805 or SA21310_RS05800 or SA21310_RS17870 or SA21310_RS0104160.
- Anteisoheptadecanoyllipoteichoic acid (n=24), linked, unsubstituted + 24 D-alanine + 24 ATP -> Anteisoheptadecanoyllipoteichoic acid (n=24), linked, D-alanine substituted + 24 AMP + 24 Water + 24 Diphosphate in the cytosol. Anteisoheptadecanoyl-lipoteichoic acid synthesis n=24 unlinked D-alanine substituted, encoded by SA21310_RS12445.
- Anteisoheptadecanoyllipoteichoic acid (n=24), linked, unsubstituted + 24 UDP-N-acetyl-alpha-D-glucosamine(2-) <-> Anteisoheptadecanoyllipoteichoic acid (n=24), linked, N-acetyl-D-glucosamine + 24 proton + 24 UDP in the cytosol. anteisoheptadecanoyl-lipoteichoic acid synthesis (n=24), linked, N-acetylglucosamine substituted (EC 2.7.8.-), encoded by SA21310_RS08165.
- Myristoyllipoteichoic acid (n=24), linked, unsubstituted + 24 UDPglucose <-> 24 proton + Myristoyllipoteichoic acid (n=24), linked, glucose substituted + 24 UDP in the cytosol. Myristoyl-lipoteichoic acid synthesis n=24 linked glucose substituted, encoded by SA21310_RS05805 or SA21310_RS17965 or SA21310_RS17870 or SA21310_RS0104160 or SA21310_RS05800.
- Palmitoyllipoteichoic acid (n=24), linked, unsubstituted + 24 UDPglucose <-> 24 proton + Palmitoyllipoteichoic acid (n=24), linked, glucose substituted + 24 UDP in the cytosol. Palmitoyl-lipoteichoic acid synthesis n=24 linked glucose substituted, encoded by SA21310_RS0104160 or SA21310_RS17870 or SA21310_RS05800 or SA21310_RS05805 or SA21310_RS17965.
- Anteisopentadecanoyllipoteichoic acid (n=24), linked, unsubstituted + 24 UDPglucose <-> Anteisopentadecanoyllipoteichoic acid (n=24), linked, glucose substituted + 24 proton + 24 UDP in the cytosol. Anteisopentadecanoyl-lipoteichoic acid synthesis n=24 linked glucose substituted, encoded by SA21310_RS17965 or SA21310_RS05805 or SA21310_RS05800 or SA21310_RS17870 or SA21310_RS0104160.
- Isotetradecanoyllipoteichoic acid (n=24), linked, unsubstituted + 24 UDPglucose <-> 24 proton + Isotetradecanoyllipoteichoic acid (n=24), linked, glucose substituted + 24 UDP in the cytosol. Isotetradecanoyl-lipoteichoic acid synthesis n=24 linked glucose substituted, encoded by SA21310_RS17965 or SA21310_RS05805 or SA21310_RS05800 or SA21310_RS0104160 or SA21310_RS17870.
- Isopentadecanoyllipoteichoic acid (n=24), linked, unsubstituted + 24 UDPglucose <-> 24 proton + Isopentadecanoyllipoteichoic acid (n=24), linked, glucose substituted + 24 UDP in the cytosol. Isopentadecanoyl-lipoteichoic acid synthesis n=24 linked glucose substituted, encoded by SA21310_RS05800 or SA21310_RS17870 or SA21310_RS0104160 or SA21310_RS17965 or SA21310_RS05805.
- Isohexadecanoyllipoteichoic acid (n=24), linked, unsubstituted + 24 UDPglucose <-> 24 proton + Isohexadecanoyllipoteichoic acid (n=24), linked, glucose substituted + 24 UDP in the cytosol. Isohexadecanoyl-lipoteichoic acid synthesis n=24 linked glucose substituted, encoded by SA21310_RS0104160 or SA21310_RS17870 or SA21310_RS05800 or SA21310_RS05805 or SA21310_RS17965.
- 24 D-alanine + 24 ATP + Myristoyllipoteichoic acid (n=24), linked, unsubstituted -> 24 AMP + 24 Water + Myristoyllipoteichoic acid (n=24), linked, D-alanine substituted + 24 Diphosphate in the cytosol. Myristoyl-lipoteichoic acid synthesis n=24 unlinked D-alanine substituted, encoded by SA21310_RS12445.
- 24 D-alanine + 24 ATP + Palmitoyllipoteichoic acid (n=24), linked, unsubstituted -> 24 AMP + 24 Water + Palmitoyllipoteichoic acid (n=24), linked, D-alanine substituted + 24 Diphosphate in the cytosol. Palmitoyl-lipoteichoic acid synthesis n=24 unlinked D-alanine substituted, encoded by SA21310_RS12445.
- Anteisopentadecanoyllipoteichoic acid (n=24), linked, unsubstituted + 24 D-alanine + 24 ATP -> Anteisopentadecanoyllipoteichoic acid (n=24), linked, D-alanine substituted + 24 AMP + 24 Water + 24 Diphosphate in the cytosol. Anteisopentadecanoyl-lipoteichoic acid synthesis n=24 unlinked D-alanine substituted, encoded by SA21310_RS12445.
- 24 D-alanine + 24 ATP + Isotetradecanoyllipoteichoic acid (n=24), linked, unsubstituted -> 24 AMP + 24 Water + Isotetradecanoyllipoteichoic acid (n=24), linked, D-alanine substituted + 24 Diphosphate in the cytosol. Isotetradecanoyl-lipoteichoic acid synthesis n=24 unlinked D-alanine substituted, encoded by SA21310_RS12445.
- 24 D-alanine + 24 ATP + Isopentadecanoyllipoteichoic acid (n=24), linked, unsubstituted -> 24 AMP + 24 Water + Isopentadecanoyllipoteichoic acid (n=24), linked, D-alanine substituted + 24 Diphosphate in the cytosol. Isopentadecanoyl-lipoteichoic acid synthesis n=24 unlinked D-alanine substituted, encoded by SA21310_RS12445.
- 24 D-alanine + 24 ATP + Isohexadecanoyllipoteichoic acid (n=24), linked, unsubstituted -> 24 AMP + 24 Water + Isohexadecanoyllipoteichoic acid (n=24), linked, D-alanine substituted + 24 Diphosphate in the cytosol. Isohexadecanoyl-lipoteichoic acid synthesis n=24 unlinked D-alanine substituted, encoded by SA21310_RS12445.
- Myristoyllipoteichoic acid (n=24), linked, unsubstituted + 24 UDP-N-acetyl-alpha-D-glucosamine(2-) <-> 24 proton + Myristoyllipoteichoic acid (n=24), linked, N-acetyl-D-glucosamine + 24 UDP in the cytosol. myristoyl-lipoteichoic acid synthesis (n=24), linked, N-acetylglucosamine substituted (EC 2.7.8.-), encoded by SA21310_RS08165.
- Palmitoyllipoteichoic acid (n=24), linked, unsubstituted + 24 UDP-N-acetyl-alpha-D-glucosamine(2-) <-> 24 proton + Palmitoyllipoteichoic acid (n=24), linked, N-acetyl-D-glucosamine + 24 UDP in the cytosol. palmitoyl-lipoteichoic acid synthesis (n=24), linked, N-acetylglucosamine substituted (EC 2.7.8.-), encoded by SA21310_RS08165.
- Anteisopentadecanoyllipoteichoic acid (n=24), linked, unsubstituted + 24 UDP-N-acetyl-alpha-D-glucosamine(2-) <-> Anteisopentadecanoyllipoteichoic acid (n=24), linked, N-acetyl-D-glucosamine + 24 proton + 24 UDP in the cytosol. anteisopentadecanoyl-lipoteichoic acid synthesis (n=24), linked, N-acetylglucosamine substituted (EC 2.7.8.-), encoded by SA21310_RS08165.
- Isotetradecanoyllipoteichoic acid (n=24), linked, unsubstituted + 24 UDP-N-acetyl-alpha-D-glucosamine(2-) <-> 24 proton + Isotetradecanoyllipoteichoic acid (n=24), linked, N-acetyl-D-glucosamine + 24 UDP in the cytosol. isotetradecanoyl-lipoteichoic acid synthesis (n=24), linked, N-acetylglucosamine substituted (EC 2.7.8.-), encoded by SA21310_RS08165.
- Isopentadecanoyllipoteichoic acid (n=24), linked, unsubstituted + 24 UDP-N-acetyl-alpha-D-glucosamine(2-) <-> 24 proton + Isopentadecanoyllipoteichoic acid (n=24), linked, N-acetyl-D-glucosamine + 24 UDP in the cytosol. isopentadecanoyl-lipoteichoic acid synthesis (n=24), linked, N-acetylglucosamine substituted (EC 2.7.8.-), encoded by SA21310_RS08165.
- Isohexadecanoyllipoteichoic acid (n=24), linked, unsubstituted + 24 UDP-N-acetyl-alpha-D-glucosamine(2-) <-> 24 proton + Isohexadecanoyllipoteichoic acid (n=24), linked, N-acetyl-D-glucosamine + 24 UDP in the cytosol. isohexadecanoyl-lipoteichoic acid synthesis (n=24), linked, N-acetylglucosamine substituted (EC 2.7.8.-), encoded by SA21310_RS08165.
- proton + Nicotinamide adenine dinucleotide phosphate - reduced + UDP-N-acetyl-3-O-(1-carboxyvinyl)-D-glucosamine -> Nicotinamide adenine dinucleotide phosphate + UDP-N-acetylmuramate in the cytosol. UDP-N-acetylenolpyruvoylglucosamine reductase (EC 1.1.1.158), encoded by SA21310_RS08120.
- L-alanine + ATP + UDP-N-acetylmuramate -> ADP + proton + hydrogenphosphate + UDP-N-acetylmuramoyl-L-alanine in the cytosol. UDP-N-acetylmuramoyl-L-alanine synthetase (EC 6.3.2.8), encoded by SA21310_RS14515.
- ATP + D-Glutamate + UDP-N-acetylmuramoyl-L-alanine -> ADP + proton + hydrogenphosphate + UDP-N-acetylmuramoyl-L-alanyl-D-glutamate in the cytosol. UDP-N-acetylmuramoyl-L-alanyl-D-glutamate synthetase (EC 6.3.2.9), encoded by SA21310_RS04895.
- meso-2,6-Diaminoheptanedioate + ATP + UDP-N-acetylmuramoyl-L-alanyl-D-glutamate -> ADP + proton + hydrogenphosphate + UDP-N-acetylmuramoyl-L-alanyl-D-gamma-glutamyl-meso-2,6-diaminopimelate in the cytosol. UDP-N-acetylmuramoyl-L-alanyl-D-glutamyl-meso-2,6-diaminopimelate synthetase (EC 6.3.2.13), no gene assigned.
- D-Alanyl-D-alanine + ATP + UDP-N-acetylmuramoyl-L-alanyl-D-gamma-glutamyl-meso-2,6-diaminopimelate -> ADP + proton + hydrogenphosphate + UDP-N-acetylmuramoyl-L-alanyl-D-glutamyl-meso-2,6-diaminopimeloyl-D-alanyl-D-alanine in the cytosol. UDP-N-acetylmuramoyl-L-alanyl-D-glutamyl-meso-2,6-diaminopimeloyl-D-alanyl-D-alanine synthetase (EC 6.3.2.15), no gene assigned.
- Farnesyl diphosphate + 8 Isopentenyl diphosphate -> 8 Diphosphate + Undecaprenyl diphosphate in the cytosol. Undecaprenyl diphosphate synthase (EC 2.5.1.31), encoded by SA21310_RS04510.
- 2-Octaprenyl-6-methoxy-1,4-benzoquinone + S-Adenosyl-L-methionine -> 2-Octaprenyl-3-methyl-6-methoxy-1,4-benzoquinone + S-Adenosyl-L-homocysteine + proton in the cytosol. URFGTT (EC 2.1.1.-), encoded by 904760.3.2319_13.peg.

Genes: SA21310_RS08165, SA21310_RS12460, SA21310_RS12455, SA21310_RS12450, SA21310_RS12445, SA21310_RS05445, 904760.3.566_5_4.peg, SA21310_RS04270, SA21310_RS16250, SA21310_RS04665, SA21310_RS14785, SA21310_RS04900, SA21310_RS14465, SA21310_RS15640, 904760.3.1890_3.peg, 904760.3.637_3.peg, SA21310_RS17965, SA21310_RS05805, SA21310_RS05800, SA21310_RS0104160, SA21310_RS17870, SA21310_RS10900, SA21310_RS05455, SA21310_RS10895, SA21310_RS05450, SA21310_RS13460, SA21310_RS15940, SA21310_RS04895, SA21310_RS14515, SA21310_RS08120, SA21310_RS07855, SA21310_RS04510, 904760.3.2319_13.peg

Subsystem: Cell wall biosynthesis